One subsystem of Gut microbiome atlas model msp_0275, a genome-scale metabolic model of Prevotella stercorea (metagenomic species pangenome msp_0275): 3 reactions.
The model file names no subsystems; reactions are grouped by the subsystem or pathway that their identifiers have in BiGG, VMH, KEGG or MetaCyc, so a group may be only a fragment of its pathway.

1. ATP:lipoate adenylyltransferase, EC 2.7.7.63
   ATP + H+ + Lipoate <=> PPi + Lipoyl-AMP  (cytosol)

2. rxn07585, EC 2.7.7.63
   Lipoyl-AMP + Apoprotein => AMP + H+ + Protein N6-(lipoyl)lysine  (cytosol)

3. protein N6-(octanoyl)lysine:sulfur sulfurtransferase, EC 2.8.1.8
   2 S-Adenosyl-L-methionine + 2 S + Protein N6-(octanoyl)lysine => 2 L-Methionine + 2 5'-Deoxyadenosine + Protein N6-(lipoyl)lysine  (cytosol)

Subsystem: Lipoic acid metabolism